Fructose and mannose metabolism in Escherichia coli DEC12E
Subsystem of AGORA2 Escherichia coli DEC12E, a genome-scale metabolic model of Escherichia coli DEC12E, version 2.01. It holds 27 reactions and 48 genes.

reaction | equation | compartment | EC | gene rule | PMID
alpha-D-mannosyl-3-phosphoglycerate phosphohydrolase | 2-(alpha-D-Mannosyl)-3-phosphoglycerate + H2O <=> H+ + 2(alpha-D-Mannosyl)-D-glycerate + phosphate | cytosol | - | WP_000213425.1 | -
ATP:erythritol 4-phosphotransferase | ATP + Erythritol <=> ADP + D-Erythritol 4-phosphate | cytosol | - | WP_000136788.1 or BE06_RS23300 | -
Fructose-2, 6-Bisphosphate 2-Phosphatase | beta-D-fructofuranose 2,6-bisphosphate(4-) + H2O => D-Fructose 6-phosphate + phosphate | cytosol | 3.1.3.46 | BE06_RS09260 | -
ADP:D-fructose-6-phosphate 1-phosphotransferase | ADP + D-Fructose 6-phosphate <=> AMP + D-Fructose 1,6-bisphosphate + H+ | cytosol | - | WP_000621656.1 or WP_001300603.1 or BE06_RS22335 | -
mannitol-1-phosphate 5-dehydrogenase | D-Mannitol 1-phosphate + NAD+ <=> D-Fructose 6-phosphate + H+ + NADH | cytosol | 1.1.1.17 | (WP_000645405.1 or WP_071780031.1 or BE06_RS21490 or WP_071525581.1 or WP_071524575.1) or (WP_071780031.1 or WP_000645405.1 or WP_071524575.1 or WP_071525581.1 or BE06_RS21490) | -
Mannose-6-Phosphate Isomerase | D-Mannose 6-phosphate <=> D-Fructose 6-phosphate | cytosol | 5.3.1.8 | BE06_RS09990 or WP_001170701.1 or BE06_RS12280 | -
sorbitol-6-phosphate dehydrogenase | NAD+ + D-Sorbitol 6-phosphate <=> D-Fructose 6-phosphate + H+ + NADH | cytosol | 1.1.1.140 | BE06_RS16230 or BE06_RS16230 | -
L-fucose isomerase | L-fucose <=> L-fuculose | cytosol | 5.3.1.25 | BE06_RS16775 or WP_000724171.1 | -
L-fuculokinase | ATP + L-fuculose => ADP + L-Fuculose 1-phosphate + H+ | cytosol | 2.7.1.51 | (WP_000808376.1 or BE06_RS16780) or WP_001171691.1 | -
L-fuculose 1-phosphate aldolase | L-Fuculose 1-phosphate <=> Dihydroxyacetone phosphate + (S)-lactaldehyde | cytosol | 4.1.2.17 | BE06_RS16765 or BE06_RS18965 | -
D-Fructose 1-Phosphate D-Glyceraldehyde-3-Phosphate-Lyase | D-Fructose 1-phosphate <=> Dihydroxyacetone phosphate + D-Glyceraldehyde | cytosol | 4.1.2.13 | BE06_RS17565 | -
Rhamnulose-1-phosphate aldolase | L-Rhamnulose 1-phosphate <=> Dihydroxyacetone phosphate + (S)-lactaldehyde | cytosol | 4.1.2.19 | WP_001179764.1 or BE06_RS23175 | -
Triokinase | ATP + D-Glyceraldehyde => ADP + Glyceraldehyde 3-phosphate + H+ | cytosol | 2.7.1.28 | WP_001298991.1 or BE06_RS01865 | -
Fucokinase | ATP + L-fucose => ADP + L-Fucose 1-phosphate + H+ | cytosol | 2.7.1.52 | BE06_RS13730 or WP_000091263.1 | -
Mannose-1-Phosphate Guanylyltransferase (GDP) | GDP + H+ + D-Mannose 1-phosphate => GDP-alpha-D-mannose(2-) + phosphate | cytosol | 2.7.7.22 | BE06_RS12280 or BE06_RS12280 | -
GDP-D-Mannose Dehydratase | GDP-alpha-D-mannose(2-) => GDP-4-dehydro-6-deoxy-alpha-D-mannose(2-) + H2O | cytosol | 4.2.1.47 | BE06_RS12290 or WP_001044795.1 | -
GDP-L-Fucose Synthase | GDP-4-dehydro-6-deoxy-alpha-D-mannose(2-) + H+ + NADPH => GDP-L-fucose(2-) + NADP+ | cytosol | 1.1.1.271 | BE06_RS12270 | -
Alpha-galactosidase (EC 3.2.1.22) | H2O + mannotriose (beta-1,4) <=> D-Galactose + Melibiose | cytosol | 3.2.1.22 | BE06_RS24580 | -
mannitol 1 phosphatase | H2O + D-Mannitol 1-phosphate => D-Mannitol + phosphate | cytosol | - | BE06_RS05020 | -
mannitol:NAD+ 1-oxidoreductase | D-Mannitol + NAD+ <=> H+ + D-Mannose + NADH | cytosol | - | WP_000228389.1 | -
Hexokinase (D-Mannose:ATP) | ATP + D-Mannose => ADP + H+ + D-Mannose 6-phosphate | cytosol | 2.7.1.1, 2.7.1.7 | - | -
L-rhamnose isomerase | L-Rhamnose <=> L-Rhamnulose | cytosol | 5.3.1.14 | (BE06_RS23180 or WP_001300077.1) or (WP_001300077.1 or BE06_RS23180) | -
rhamnulokinase | ATP + L-Rhamnulose => ADP + H+ + L-Rhamnulose 1-phosphate | cytosol | 2.7.1.5 | WP_000144076.1 or BE06_RS23185 | -
salicylaldehyde:NAD+ oxidoreductase | H2O + NAD+ + Salicylaldehyde <=> 2 H+ + NADH + Salicylic acid, o-Hydroxybenzoic acid | cytosol | - | WP_000799956.1 or BE06_RS20480 or WP_001289165.1 | -
xylose isomerase | D-glucose <=> D-Fructose | cytosol | 5.3.1.5 | (WP_001149592.1 or BE06_RS21295) or (BE06_RS23915 or WP_000790009.1) | -
Hexokinase (D-Fructose:ATP) | ATP + D-Fructose => ADP + D-Fructose 6-phosphate + H+ | cytosol | 2.7.1.1, 2.7.1.4 | - | -
Ketohexokinase | ATP + D-Fructose => ADP + D-Fructose 1-phosphate + H+ | cytosol | 2.7.1.3 | BE06_RS23615 | -

Genes: WP_000621656.1, WP_001300603.1, BE06_RS22335, WP_000213425.1, WP_000136788.1, BE06_RS23300, BE06_RS17565, BE06_RS09260, BE06_RS16775, WP_000724171.1, WP_000808376.1, BE06_RS16780, WP_001171691.1, BE06_RS16765, BE06_RS18965, BE06_RS13730, WP_000091263.1, BE06_RS12270, BE06_RS12290, WP_001044795.1, BE06_RS23615, WP_000645405.1, WP_071780031.1, BE06_RS21490, WP_071525581.1, WP_071524575.1, BE06_RS12280, BE06_RS09990, WP_001170701.1, BE06_RS24580, WP_000228389.1, BE06_RS05020, BE06_RS23180, WP_001300077.1, WP_000144076.1, BE06_RS23185, WP_001179764.1, BE06_RS23175, BE06_RS16230, WP_000799956.1, BE06_RS20480, WP_001289165.1, WP_001298991.1, BE06_RS01865, WP_001149592.1, BE06_RS21295, BE06_RS23915, WP_000790009.1